Gut microbiome atlas model msp_1525: Fatty acid elongation
Organism: [Clostridium] hylemonae (metagenomic species pangenome msp_1525)
6 reactions.
The model file names no subsystems; reactions are grouped by the subsystem or pathway that their identifiers have in BiGG, VMH, KEGG or MetaCyc, so a group may be only a fragment of its pathway.

1. (S)-3-Hydroxydodecanoyl-CoA hydro-lyase, EC 4.2.1.17, 4.2.1.74
   (S)-3-Hydroxydodecanoyl-CoA <=> H2O + (2E)-Dodecenoyl-CoA  (cytosol)

2. (S)-3-Hydroxyhexadecanoyl-CoA hydro-lyase, EC 4.2.1.17, 4.2.1.74
   (S)-3-Hydroxyhexadecanoyl-CoA <=> H2O + (2E)-Hexadecenoyl-CoA  (cytosol)

3. (S)-3-Hydroxytetradecanoyl-CoA hydro-lyase, EC 4.2.1.17, 4.2.1.74
   (S)-3-Hydroxytetradecanoyl-CoA <=> H2O + (2E)-Tetradecenoyl-CoA  (cytosol)

4. (S)-Hydroxydecanoyl-CoA hydro-lyase, EC 4.2.1.17, 4.2.1.74
   (S)-Hydroxydecanoyl-CoA <=> H2O + (2E)-Decenoyl-CoA  (cytosol)

5. (S)-Hydroxyoctanoyl-CoA hydro-lyase, EC 4.2.1.17, 4.2.1.74
   (S)-Hydroxyoctanoyl-CoA <=> H2O + (2E)-Octenoyl-CoA  (cytosol)

6. (S)-Hydroxyhexanoyl-CoA hydro-lyase, EC 4.2.1.17, 4.2.1.74
   (S)-Hydroxyhexanoyl-CoA <=> H2O + (2E)-Hexenoyl-CoA  (cytosol)